Metabolic pathways - Listeria ivanovii subsp. londoniensis WSLC 30151 (part 3 of 6)
KEGG pathway lio01100
Organism: Listeria ivanovii subsp. londoniensis WSLC 30151 (Prokaryotes > Bacteria > Bacilli > Listeria)
Projected from a reference pathway through KEGG orthologs, so not all of it need apply to this organism.

## Fatty acid biosynthesis, initiation (module M00082, complete in this genome)
  Alternative to steps 3-4: Acetyl-CoA + Malonyl-[acyl-carrier protein] <=> Acetoacetyl-[acp]. Acetyl-CoA + Malonyl-[acyl-carrier protein] <=> Acetoacetyl-[acp] + CoA + CO2 (R10707, EC 2.3.1.180). Catalysed by 3-oxoacyl-[acyl-carrier-protein] synthase III: JL53_12180.

## Pyruvate oxidation, pyruvate => acetyl-CoA (module M00307, complete in this genome)
Step 1: Pyruvate + Thiamin diphosphate => 2-(alpha-Hydroxyethyl)thiamine diphosphate. Pyruvate + Thiamin diphosphate <=> 2-(alpha-Hydroxyethyl)thiamine diphosphate + CO2 (R00014, EC 1.2.4.1, 2.2.1.6). Catalysed by pyruvate dehydrogenase E1 component subunit alpha: JL53_06005; pyruvate dehydrogenase E1 component subunit beta: JL53_06010; acetolactate synthase I/II/III large subunit: JL53_11000, JL53_11120; acetolactate synthase I/III small subunit: JL53_11005.
Step 2: 2-(alpha-Hydroxyethyl)thiamine diphosphate + Enzyme N6-(lipoyl)lysine <=> [Dihydrolipoyllysine-residue acetyltransferase] S-acetyldihydrolipoyllysine + Thiamin diphosphate (R03270, EC 1.2.4.1). Catalysed by pyruvate dehydrogenase E1 component subunit alpha: JL53_06005; pyruvate dehydrogenase E1 component subunit beta: JL53_06010.
Step 3: [Dihydrolipoyllysine-residue acetyltransferase] S-acetyldihydrolipoyllysine => Acetyl-CoA + Enzyme N6-(dihydrolipoyl)lysine. Acetyl-CoA + Enzyme N6-(dihydrolipoyl)lysine <=> CoA + [Dihydrolipoyllysine-residue acetyltransferase] S-acetyldihydrolipoyllysine (R02569, EC 2.3.1.12). Catalysed by pyruvate dehydrogenase E2 component (dihydrolipoyllysine-residue acetyltransferase): JL53_06015.
  Alternative to steps 1-3: Pyruvate <=> Acetyl-CoA. Pyruvate + CoA + NAD+ <=> Acetyl-CoA + CO2 + NADH + H+ (R00209, EC 1.2.1.104). Catalysed by pyruvate dehydrogenase E1 component subunit alpha: JL53_06005; pyruvate dehydrogenase E1 component subunit beta: JL53_06010; dihydrolipoyl dehydrogenase: JL53_06020, JL53_07635; pyruvate dehydrogenase E2 component (dihydrolipoyllysine-residue acetyltransferase): JL53_06015. Alternatively: 2 Reduced ferredoxin + Acetyl-CoA + CO2 + 2 H+ <=> 2 Oxidized ferredoxin + Pyruvate + CoA (R01196, EC 1.2.7.1). Catalysed by pyruvate-ferredoxin/flavodoxin oxidoreductase: JL53_04800. Alternatively: Pyruvate + CoA + Oxidized flavodoxin <=> Acetyl-CoA + CO2 + Reduced flavodoxin (R10866, EC 1.2.8.1). Catalysed by pyruvate-ferredoxin/flavodoxin oxidoreductase: JL53_04800.
Step 4: Enzyme N6-(dihydrolipoyl)lysine <=> Enzyme N6-(lipoyl)lysine. Enzyme N6-(dihydrolipoyl)lysine + NAD+ <=> Enzyme N6-(lipoyl)lysine + NADH + H+ (R07618, EC 1.8.1.4). Catalysed by dihydrolipoyl dehydrogenase: JL53_06020, JL53_07635.

## Thiamine salvage pathway, HMP/HET => TMP (module M00899, complete in this genome)
Step 1: 5-(2-Hydroxyethyl)-4-methylthiazole <=> 4-Methyl-5-(2-phosphooxyethyl)thiazole. ATP + 5-(2-Hydroxyethyl)-4-methylthiazole <=> ADP + 4-Methyl-5-(2-phosphooxyethyl)thiazole (R04448, EC 2.7.1.50). Catalysed by hydroxyethylthiazole kinase: JL53_02000.
Step 2: New starting compound: 4-Amino-5-hydroxymethyl-2-methylpyrimidine <=> 4-Amino-2-methyl-5-(phosphooxymethyl)pyrimidine. ATP + 4-Amino-5-hydroxymethyl-2-methylpyrimidine <=> ADP + 4-Amino-2-methyl-5-(phosphooxymethyl)pyrimidine (R03471, EC 2.7.1.49). Catalysed by hydroxymethylpyrimidine/phosphomethylpyrimidine kinase: JL53_02005.
Step 3: 4-Amino-2-methyl-5-(phosphooxymethyl)pyrimidine <=> 4-Amino-5-hydroxymethyl-2-methylpyrimidine diphosphate. ATP + 4-Amino-2-methyl-5-(phosphooxymethyl)pyrimidine <=> ADP + 4-Amino-5-hydroxymethyl-2-methylpyrimidine diphosphate (R04509, EC 2.7.4.7). Catalysed by hydroxymethylpyrimidine/phosphomethylpyrimidine kinase: JL53_02005.
Step 4: 4-Amino-5-hydroxymethyl-2-methylpyrimidine diphosphate + 4-Methyl-5-(2-phosphooxyethyl)thiazole <=> Thiamin monophosphate. 4-Amino-5-hydroxymethyl-2-methylpyrimidine diphosphate + 4-Methyl-5-(2-phosphooxyethyl)thiazole <=> Diphosphate + Thiamin monophosphate (R03223, EC 2.5.1.3). Catalysed by thiamine-phosphate pyrophosphorylase: JL53_02010.

## C10-C20 isoprenoid biosynthesis, bacteria (module M00364, complete in this genome)
Step 1: Dimethylallyl diphosphate + Isopentenyl diphosphate <=> Geranyl diphosphate. Dimethylallyl diphosphate + Isopentenyl diphosphate <=> Diphosphate + Geranyl diphosphate (R01658, EC 2.5.1.1). Catalysed by geranylgeranyl diphosphate synthase, type II: JL53_07595.
Step 2: Geranyl diphosphate + Isopentenyl diphosphate <=> trans,trans-Farnesyl diphosphate. Geranyl diphosphate + Isopentenyl diphosphate <=> Diphosphate + trans,trans-Farnesyl diphosphate (R02003, EC 2.5.1.10). Catalysed by geranylgeranyl diphosphate synthase, type II: JL53_07595.
Step 3: trans,trans-Farnesyl diphosphate + Isopentenyl diphosphate <=> Geranylgeranyl diphosphate. trans,trans-Farnesyl diphosphate + Isopentenyl diphosphate <=> Diphosphate + Geranylgeranyl diphosphate (R02061, EC 2.5.1.29). Catalysed by geranylgeranyl diphosphate synthase, type II: JL53_07595.

## Proline biosynthesis, glutamate => proline (module M00015, complete in this genome)
Step 1: L-Glutamate <=> L-Glutamyl 5-phosphate. ATP + L-Glutamate <=> ADP + L-Glutamyl 5-phosphate (R00239, EC 2.7.2.11). Catalysed by glutamate 5-kinase: JL53_07075.
Step 2: L-Glutamyl 5-phosphate <=> L-Glutamate 5-semialdehyde. L-Glutamate 5-semialdehyde + Orthophosphate + NADP+ <=> L-Glutamyl 5-phosphate + NADPH + H+ (R03313, EC 1.2.1.41). Catalysed by glutamate-5-semialdehyde dehydrogenase: proA (JL53_07070).
Step 3: L-Glutamate 5-semialdehyde <=> (S)-1-Pyrroline-5-carboxylate. L-Glutamate 5-semialdehyde <=> (S)-1-Pyrroline-5-carboxylate + H2O (R03314). Non-enzymatic.
Step 4: (S)-1-Pyrroline-5-carboxylate <=> L-Proline. L-Proline + NADP+ <=> (S)-1-Pyrroline-5-carboxylate + NADPH + H+ (R01251, EC 1.5.1.2). Catalysed by pyrroline-5-carboxylate reductase: JL53_02395, JL53_07715.

## UDP-Glc biosynthesis, Glc => UDP-Glc (module M00549, complete in this genome)
Step 1: alpha-D-Glucose <=> alpha-D-Glucose 6-phosphate. Reaction R01786 (JL53_02805, JL53_07475), as in step 1 of module M00001.
Step 2: alpha-D-Glucose 6-phosphate <=> D-Glucose 1-phosphate. D-Glucose 1-phosphate <=> alpha-D-Glucose 6-phosphate (R00959, EC 5.4.2.2). Catalysed by phosphoglucomutase: JL53_13265.
Step 3: D-Glucose 1-phosphate <=> UDP-glucose. UTP + D-Glucose 1-phosphate <=> Diphosphate + UDP-glucose (R00289, EC 2.7.7.9). Catalysed by UTP--glucose-1-phosphate uridylyltransferase: JL53_06165.

## Arginine biosynthesis, ornithine => arginine (module M00844, complete in this genome)
Step 1: Carbamoyl phosphate + L-Ornithine <=> L-Citrulline. Carbamoyl phosphate + L-Ornithine <=> Orthophosphate + L-Citrulline (R01398, EC 2.1.3.3). Catalysed by ornithine carbamoyltransferase: JL53_08780.
Step 2: L-Citrulline + L-Aspartate <=> N-(L-Arginino)succinate. ATP + L-Citrulline + L-Aspartate <=> AMP + Diphosphate + N-(L-Arginino)succinate (R01954, EC 6.3.4.5). Catalysed by argininosuccinate synthase: JL53_11600.
Step 3: N-(L-Arginino)succinate <=> L-Arginine + Fumarate. N-(L-Arginino)succinate <=> Fumarate + L-Arginine (R01086, EC 4.3.2.1). Catalysed by argininosuccinate lyase: JL53_11605.

## Cysteine biosynthesis, serine => cysteine (module M00021, complete in this genome)
Step 1: L-Serine <=> O-Acetyl-L-serine. L-Serine + Acetyl-CoA <=> O-Acetyl-L-serine + CoA (R00586, EC 2.3.1.30). Catalysed by serine O-acetyltransferase: JL53_01655.
Step 2: O-Acetyl-L-serine + Hydrogen sulfide <=> L-Cysteine. O-Acetyl-L-serine + Hydrogen sulfide <=> L-Cysteine + Acetate (R00897, EC 2.5.1.47). Catalysed by cysteine synthase: JL53_01510.

## Phosphate acetyltransferase-acetate kinase pathway, acetyl-CoA => acetate (module M00579, complete in this genome)
Step 1: Acetyl-CoA <=> Acetyl phosphate. Acetyl-CoA + Orthophosphate <=> CoA + Acetyl phosphate (R00230, EC 2.3.1.8). Catalysed by phosphate acetyltransferase: eutD (JL53_11665); putative phosphotransacetylase: JL53_06560.
Step 2: Acetyl phosphate <=> Acetate. ATP + Acetate <=> ADP + Acetyl phosphate (R00315, EC 2.7.2.1). Catalysed by acetate kinase: JL53_06490, JL53_08750.

## Reductive pentose phosphate cycle (Calvin cycle) (module M00165, partly present)
Step 1: CO2 + D-Ribulose 1,5-bisphosphate <=> 3-Phospho-D-glycerate. Reaction R00024. No gene is listed for this step.
Step 2: 3-Phospho-D-glycerate <=> 3-Phospho-D-glyceroyl phosphate. Reaction R01512 (JL53_13155), as in step 7 of module M00001.
Step 3: 3-Phospho-D-glyceroyl phosphate <=> D-Glyceraldehyde 3-phosphate. Reaction R01061 (JL53_13160), as in step 6 of module M00001.
Step 4: D-Glyceraldehyde 3-phosphate <=> Glycerone phosphate. Reaction R01015 (JL53_02045, tpiA), as in step 5 of module M00001.
Step 5: D-Glyceraldehyde 3-phosphate + Glycerone phosphate <=> D-Fructose 1,6-bisphosphate. Reaction R01068 (JL53_02185, JL53_11845, JL53_11850), as in step 4 of module M00001.
Step 6: D-Fructose 1,6-bisphosphate <=> D-Fructose 6-phosphate. D-Fructose 1,6-bisphosphate + H2O <=> D-Fructose 6-phosphate + Orthophosphate (R00762, EC 3.1.3.11). Catalysed by fructose-1,6-bisphosphatase III: JL53_04805.
Step 7: D-Fructose 6-phosphate + D-Glyceraldehyde 3-phosphate <=> D-Erythrose 4-phosphate + D-Xylulose 5-phosphate. Reaction R01067 (JL53_02025, JL53_05905, JL53_05910, JL53_07305, JL53_14235), as in step 8 of module M00004.
Step 8: D-Erythrose 4-phosphate + Glycerone phosphate <=> Sedoheptulose 1,7-bisphosphate. Sedoheptulose 1,7-bisphosphate <=> Glycerone phosphate + D-Erythrose 4-phosphate (R01829, EC 4.1.2.13). Catalysed by fructose-bisphosphate aldolase, class II: JL53_02185, JL53_11845, JL53_11850.
Step 9: From the product of step 7: D-Erythrose 4-phosphate + D-Fructose 6-phosphate <=> Sedoheptulose 7-phosphate + D-Glyceraldehyde 3-phosphate. Reaction R08575 (JL53_02030, JL53_14880), as in step 7 of module M00004.
Step 10: From the product of step 8: Sedoheptulose 1,7-bisphosphate <=> Sedoheptulose 7-phosphate. Reaction R01845. No gene is listed for this step.
Step 11: Sedoheptulose 7-phosphate + D-Glyceraldehyde 3-phosphate <=> D-Ribose 5-phosphate + D-Xylulose 5-phosphate. Reaction R01641 (JL53_02025, JL53_05905, JL53_05910, JL53_07305, JL53_14235), as in step 6 of module M00004.
Step 12: D-Ribose 5-phosphate <=> D-Ribulose 5-phosphate. Reaction R01056 (JL53_05625, JL53_02040, JL53_04320, JL53_14245, JL53_14310), as in step 5 of module M00004.
Step 13: From the product of step 11: D-Xylulose 5-phosphate <=> D-Ribulose 5-phosphate. Reaction R01529 (JL53_04315, JL53_10140, JL53_14230, JL53_14240), as in step 4 of module M00004.
Step 14: D-Ribulose 5-phosphate <=> D-Ribulose 1,5-bisphosphate. Reaction R01523. No gene is listed for this step.

## Heme biosynthesis, plants and bacteria, glutamate => heme (module M00121, partly present)
Step 1: L-Glutamate <=> L-Glutamyl-tRNA(Glu). tRNA(Glu) + L-Glutamate + ATP <=> L-Glutamyl-tRNA(Glu) + Diphosphate + AMP (R05578, EC 6.1.1.24). Catalysed by nondiscriminating glutamyl-tRNA synthetase: JL53_01650.
Step 2: L-Glutamyl-tRNA(Glu) <=> (S)-4-Amino-5-oxopentanoate. Reaction R04109 (JL53_08625), as in step 1 of module M00926.
Step 3: (S)-4-Amino-5-oxopentanoate <=> 5-Aminolevulinate. Reaction R02272 (JL53_08605, JL53_09405), as in step 2 of module M00926.
Step 4: 5-Aminolevulinate <=> Porphobilinogen. Reaction R00036 (JL53_08610), as in step 3 of module M00926.
Step 5: Porphobilinogen <=> Hydroxymethylbilane. Reaction R00084 (JL53_08620), as in step 4 of module M00926.
Step 6: Hydroxymethylbilane <=> Uroporphyrinogen III. Reaction R03165 (JL53_08615, JL53_06650), as in step 5 of module M00926.
Step 7: Uroporphyrinogen III <=> Coproporphyrinogen III. Reaction R03197 (JL53_12230), as in step 6 of module M00926.
Step 8: Coproporphyrinogen III <=> Protoporphyrinogen IX. Coproporphyrinogen III + 2 S-Adenosyl-L-methionine <=> Protoporphyrinogen IX + 2 CO2 + 2 L-Methionine + 2 5'-Deoxyadenosine (R06895, EC 1.3.98.3). Catalysed by oxygen-independent coproporphyrinogen III oxidase: JL53_08205.
Step 9: Protoporphyrinogen IX <=> Protoporphyrin. Protoporphyrinogen IX + 3 Oxygen <=> Protoporphyrin + 3 Hydrogen peroxide (R03222, EC 1.3.3.4). Catalysed by protoporphyrinogen/coproporphyrinogen III oxidase: JL53_05110.
Step 10: Protoporphyrin <=> Heme. Protoporphyrin + Fe2+ <=> Heme + 2 H+ (R00310, EC 4.98.1.1). Catalysed by protoporphyrin/coproporphyrin ferrochelatase: JL53_12225.

## Lysine biosynthesis, succinyl-DAP pathway, aspartate => lysine (module M00016, partly present)
Step 1: L-Aspartate <=> 4-Phospho-L-aspartate. Reaction R00480 (JL53_06855, JL53_08015, JL53_12750), as in step 1 of module M00525.
Step 2: 4-Phospho-L-aspartate <=> L-Aspartate 4-semialdehyde. Reaction R02291 (JL53_08020), as in step 2 of module M00525.
Step 3: L-Aspartate 4-semialdehyde <=> (2S,4S)-4-Hydroxy-2,3,4,5-tetrahydrodipicolinate. Reaction R10147 (JL53_08010), as in step 3 of module M00525.
Step 4: (2S,4S)-4-Hydroxy-2,3,4,5-tetrahydrodipicolinate <=> 2,3,4,5-Tetrahydrodipicolinate. Reaction R04198 (JL53_10625), as in step 4 of module M00525. Alternatively: Reaction R04199 (JL53_10625), as in step 4 of module M00525.
Step 5: 2,3,4,5-Tetrahydrodipicolinate <=> N-Succinyl-2-L-amino-6-oxoheptanedioate. Reaction R04365. No gene is listed for this step.
Step 6: N-Succinyl-2-L-amino-6-oxoheptanedioate <=> N-Succinyl-LL-2,6-diaminoheptanedioate. N-Succinyl-LL-2,6-diaminoheptanedioate + 2-Oxoglutarate <=> N-Succinyl-2-L-amino-6-oxoheptanedioate + L-Glutamate (R04475, EC 2.6.1.17). Catalysed by acetylornithine/N-succinyldiaminopimelate aminotransferase: argD.
Step 7: N-Succinyl-LL-2,6-diaminoheptanedioate <=> LL-2,6-Diaminoheptanedioate. N-Succinyl-LL-2,6-diaminoheptanedioate + H2O <=> Succinate + LL-2,6-Diaminoheptanedioate (R02734, EC 3.5.1.18). Catalysed by succinyl-diaminopimelate desuccinylase: JL53_01800, JL53_08965.
Step 8: LL-2,6-Diaminoheptanedioate <=> meso-2,6-Diaminoheptanedioate. Reaction R02735 (JL53_11180), as in step 8 of module M00525.
Step 9: meso-2,6-Diaminoheptanedioate <=> L-Lysine. Reaction R00451 (JL53_10850), as in step 9 of module M00525.

## Cobalamin biosynthesis, cobyrinate a,c-diamide => cobalamin (module M00122, partly present)
Step 1: Cob(II)yrinate a,c diamide <=> Adenosyl cobyrinate a,c diamide. 2 ATP + 2 Cob(II)yrinate a,c diamide + [Reduced NADPH---hemoprotein reductase] <=> 2 Triphosphate + 2 Adenosyl cobyrinate a,c diamide + [Oxidized NADPH---hemoprotein reductase] (R12184, EC 2.5.1.17). Catalysed by cob(I)alamin adenosyltransferase: JL53_06690.
Step 2: Adenosyl cobyrinate a,c diamide <=> Adenosyl cobyrinate hexaamide. Adenosyl cobyrinate a,c diamide + 4 L-Glutamine + 4 ATP + 4 H2O <=> Adenosyl cobyrinate hexaamide + 4 L-Glutamate + 4 Orthophosphate + 4 ADP (R05225, EC 6.3.5.10). Catalysed by adenosylcobyric acid synthase: JL53_06685.
Step 3: Adenosyl cobyrinate hexaamide <=> Adenosyl cobinamide. ATP + Adenosyl cobyrinate hexaamide + (R)-1-Aminopropan-2-ol <=> ADP + Orthophosphate + Adenosyl cobinamide (R07302, EC 6.3.1.10). Catalysed by adenosylcobinamide-phosphate synthase: JL53_06605.
Step 4: Adenosyl cobinamide <=> Adenosyl cobinamide phosphate. Adenosyl cobinamide + ATP <=> Adenosyl cobinamide phosphate + ADP (R05221, EC 2.7.1.156). Catalysed by adenosylcobinamide kinase / adenosylcobinamide-phosphate guanylyltransferase: JL53_06385. Alternatively: Adenosyl cobinamide + GTP <=> Adenosyl cobinamide phosphate + GDP (R06558, EC 2.7.1.156). Catalysed by adenosylcobinamide kinase / adenosylcobinamide-phosphate guanylyltransferase: JL53_06385.
  Alternative to steps 3-4: Adenosyl cobyrinate hexaamide <=> Adenosyl cobinamide phosphate. Adenosyl cobyrinate hexaamide + D-1-Aminopropan-2-ol O-phosphate + ATP <=> Adenosyl cobinamide phosphate + ADP + Orthophosphate (R06529, EC 6.3.1.10). Catalysed by adenosylcobinamide-phosphate synthase: JL53_06605.
Step 5: Adenosyl cobinamide phosphate <=> Adenosine-GDP-cobinamide. Adenosyl cobinamide phosphate + GTP <=> Adenosine-GDP-cobinamide + Diphosphate (R05222, EC 2.7.7.62). Catalysed by adenosylcobinamide kinase / adenosylcobinamide-phosphate guanylyltransferase: JL53_06385.
Step 6: New starting compound: Dimethylbenzimidazole <=> N1-(5-Phospho-alpha-D-ribosyl)-5,6-dimethylbenzimidazole. Reaction R04148. No gene is listed for this step.
Step 7: N1-(5-Phospho-alpha-D-ribosyl)-5,6-dimethylbenzimidazole <=> alpha-Ribazole. N1-(5-Phospho-alpha-D-ribosyl)-5,6-dimethylbenzimidazole + H2O <=> alpha-Ribazole + Orthophosphate (R04594, EC 3.1.3.73). Catalysed by alpha-ribazole phosphatase: JL53_06395.
Step 8: Adenosine-GDP-cobinamide + alpha-Ribazole <=> Cobamide coenzyme. Cobamide coenzyme + GMP <=> Adenosine-GDP-cobinamide + alpha-Ribazole (R05223, EC 2.7.8.26). Catalysed by adenosylcobinamide-GDP ribazoletransferase: JL53_06390.

## Pimeloyl-ACP biosynthesis, BioC-BioH pathway, malonyl-ACP => pimeloyl-ACP (module M00572, partly present)
Step 1: Malonyl-[acyl-carrier protein] <=> Malonyl-[acp] methyl ester. Reaction R09543. No gene is listed for this step.
Step 2: Malonyl-[acp] methyl ester <=> 3-Ketoglutaryl-[acp] methyl ester. Malonyl-[acp] methyl ester + Malonyl-[acyl-carrier protein] <=> 3-Ketoglutaryl-[acp] methyl ester + CO2 + Acyl-carrier protein (R10115, EC 2.3.1.179). Catalysed by 3-oxoacyl-[acyl-carrier-protein] synthase II: JL53_12175.
Step 3: 3-Ketoglutaryl-[acp] methyl ester <=> 3-Hydroxyglutaryl-[acp] methyl ester. 3-Ketoglutaryl-[acp] methyl ester + NADPH + H+ <=> 3-Hydroxyglutaryl-[acp] methyl ester + NADP+ (R10116, EC 1.1.1.100). Catalysed by 3-oxoacyl-[acyl-carrier protein] reductase: JL53_02480, fabG, JL53_10085.
Step 4: 3-Hydroxyglutaryl-[acp] methyl ester <=> Enoylglutaryl-[acp] methyl ester. 3-Hydroxyglutaryl-[acp] methyl ester <=> Enoylglutaryl-[acp] methyl ester + H2O (R10117, EC 4.2.1.59). Catalysed by 3-hydroxyacyl-[acyl-carrier-protein] dehydratase: JL53_13520.
Step 5: Enoylglutaryl-[acp] methyl ester <=> Glutaryl-[acp] methyl ester. Enoylglutaryl-[acp] methyl ester + NADPH + H+ <=> Glutaryl-[acp] methyl ester + NADP+ (R10118, EC 1.3.1.10). Catalysed by enoyl-[acyl-carrier protein] reductase I: JL53_05595.
Step 6: Glutaryl-[acp] methyl ester <=> 3-Ketopimeloyl-[acp] methyl ester. Glutaryl-[acp] methyl ester + Malonyl-[acyl-carrier protein] <=> 3-Ketopimeloyl-[acp] methyl ester + CO2 + Acyl-carrier protein (R10119, EC 2.3.1.179). Catalysed by 3-oxoacyl-[acyl-carrier-protein] synthase II: JL53_12175.
Step 7: 3-Ketopimeloyl-[acp] methyl ester <=> 3-Hydroxypimeloyl-[acp] methyl ester. 3-Ketopimeloyl-[acp] methyl ester + NADPH + H+ <=> 3-Hydroxypimeloyl-[acp] methyl ester + NADP+ (R10120, EC 1.1.1.100). Catalysed by 3-oxoacyl-[acyl-carrier protein] reductase: JL53_02480, fabG, JL53_10085.
Step 8: 3-Hydroxypimeloyl-[acp] methyl ester <=> Enoylpimeloyl-[acp] methyl ester. 3-Hydroxypimeloyl-[acp] methyl ester <=> Enoylpimeloyl-[acp] methyl ester + H2O (R10121, EC 4.2.1.59). Catalysed by 3-hydroxyacyl-[acyl-carrier-protein] dehydratase: JL53_13520.
Step 9: Enoylpimeloyl-[acp] methyl ester <=> Pimeloyl-[acyl-carrier protein] methyl ester. Enoylpimeloyl-[acp] methyl ester + NADPH + H+ <=> Pimeloyl-[acyl-carrier protein] methyl ester + NADP+ (R10122, EC 1.3.1.10). Catalysed by enoyl-[acyl-carrier protein] reductase I: JL53_05595.
Step 10: Pimeloyl-[acyl-carrier protein] methyl ester <=> Pimeloyl-[acyl-carrier protein]. Reaction R09725. No gene is listed for this step.

## Cobalamin biosynthesis, aerobic, uroporphyrinogen III => precorrin 2 => cobyrinate a,c-diamide (module M00925, partly present)
Step 1: Uroporphyrinogen III <=> Precorrin 2. Reaction R03194 (JL53_06650), as in step 1 of module M00924.
Step 2: Precorrin 2 <=> Precorrin 3A. S-Adenosyl-L-methionine + Precorrin 2 <=> S-Adenosyl-L-homocysteine + Precorrin 3A + H+ (R03948, EC 2.1.1.130). Catalysed by precorrin-2/cobalt-factor-2 C20-methyltransferase: JL53_06660.
Step 3: Precorrin 3A <=> Precorrin 3B. Reaction R05217. No gene is listed for this step.
Step 4: Precorrin 3B <=> Precorrin 4. S-Adenosyl-L-methionine + Precorrin 3B <=> S-Adenosyl-L-homocysteine + Precorrin 4 (R05180, EC 2.1.1.131). Catalysed by precorrin-3B C17-methyltransferase / cobalt-factor III methyltransferase: cbiH.
Step 5: Precorrin 4 <=> Precorrin 5. S-Adenosyl-L-methionine + Precorrin 4 <=> S-Adenosyl-L-homocysteine + Precorrin 5 (R05181, EC 2.1.1.133). Catalysed by precorrin-4/cobalt-precorrin-4 C11-methyltransferase: cbiF.
Step 6: Precorrin 5 <=> Precorrin 6X. Reaction R05219. No gene is listed for this step.
Step 7: Precorrin 6X <=> Precorrin 6Y. Precorrin 6Y + NADP+ <=> Precorrin 6X + NADPH + H+ (R05150, EC 1.3.1.54). Catalysed by precorrin-6A/cobalt-precorrin-6A reductase: JL53_06645.
Step 8: Precorrin 6Y <=> Precorrin 8X. Reaction R05149. No gene is listed for this step.
Step 9: Precorrin 8X <=> Hydrogenobyrinate (R05177, EC 5.4.99.61). Catalysed by precorrin-8X/cobalt-precorrin-8 methylmutase: cbiC.
Step 10: Hydrogenobyrinate <=> Hydrogenobyrinate a,c diamide. Hydrogenobyrinate + 2 L-Glutamine + 2 ATP + 2 H2O <=> Hydrogenobyrinate a,c diamide + 2 Orthophosphate + 2 L-Glutamate + 2 ADP (R05224, EC 6.3.5.9). Catalysed by cobyrinic acid a,c-diamide synthase: JL53_06600.
Step 11: Hydrogenobyrinate a,c diamide <=> Cob(II)yrinate a,c diamide. Reaction R05227. No gene is listed for this step.

## De novo pyrimidine biosynthesis, glutamine (+ PRPP) => UMP (module M00051, partly present)
Step 1: L-Glutamine <=> Carbamoyl phosphate. 2 ATP + L-Glutamine + HCO3- + H2O <=> 2 ADP + Orthophosphate + L-Glutamate + Carbamoyl phosphate (R00575, EC 6.3.5.5). Catalysed by carbamoyl-phosphate synthase large subunit: JL53_10245; carbamoyl-phosphate synthase small subunit: JL53_10250.
Step 2: Carbamoyl phosphate <=> N-Carbamoyl-L-aspartate. Carbamoyl phosphate + L-Aspartate <=> Orthophosphate + N-Carbamoyl-L-aspartate (R01397, EC 2.1.3.2). Catalysed by aspartate carbamoyltransferase catalytic subunit: JL53_10260.
Step 3: N-Carbamoyl-L-aspartate <=> (S)-Dihydroorotate. (S)-Dihydroorotate + H2O <=> N-Carbamoyl-L-aspartate (R01993, EC 3.5.2.3). Catalysed by dihydroorotase: JL53_10255.
Step 4: (S)-Dihydroorotate <=> Orotate. (S)-Dihydroorotate + NAD+ <=> Orotate + H+ + NADH (R01869, EC 1.3.1.14). Catalysed by dihydroorotate dehydrogenase electron transfer subunit: JL53_10240; dihydroorotate dehydrogenase (NAD+) catalytic subunit: JL53_10235.
Step 5: Orotate + 5-Phospho-alpha-D-ribose 1-diphosphate <=> Orotidine 5'-phosphate. Orotidine 5'-phosphate + Diphosphate <=> Orotate + 5-Phospho-alpha-D-ribose 1-diphosphate (R01870, EC 2.4.2.10). Catalysed by orotate phosphoribosyltransferase: JL53_10225.
Step 6: Orotidine 5'-phosphate <=> UMP. Orotidine 5'-phosphate <=> UMP + CO2 (R00965, EC 4.1.1.23). Catalysed by orotidine-5'-phosphate decarboxylase: JL53_10230.

## C5 isoprenoid biosynthesis, mevalonate pathway (module M00095, partly present)
Step 1: Acetyl-CoA <=> Acetoacetyl-CoA. 2 Acetyl-CoA <=> CoA + Acetoacetyl-CoA (R00238, EC 2.3.1.9). Catalysed by acetyl-CoA C-acetyltransferase: JL53_07905.
Step 2: Acetoacetyl-CoA + Acetyl-CoA <=> (S)-3-Hydroxy-3-methylglutaryl-CoA. (S)-3-Hydroxy-3-methylglutaryl-CoA + CoA <=> Acetyl-CoA + H2O + Acetoacetyl-CoA (R01978, EC 2.3.3.10). Catalysed by hydroxymethylglutaryl-CoA synthase: JL53_07910.
Step 3: (S)-3-Hydroxy-3-methylglutaryl-CoA <=> (R)-Mevalonate. Reaction R02082. No gene is listed for this step.
Step 4: (R)-Mevalonate <=> (R)-5-Phosphomevalonate. ATP + (R)-Mevalonate <=> ADP + (R)-5-Phosphomevalonate (R02245, EC 2.7.1.36). Catalysed by mevalonate kinase: JL53_00235.
Step 5: (R)-5-Phosphomevalonate <=> (R)-5-Diphosphomevalonate. ATP + (R)-5-Phosphomevalonate <=> ADP + (R)-5-Diphosphomevalonate (R03245, EC 2.7.4.2). Catalysed by phosphomevalonate kinase: JL53_00245.
Step 6: (R)-5-Diphosphomevalonate <=> Isopentenyl diphosphate. ATP + (R)-5-Diphosphomevalonate <=> ADP + Orthophosphate + Isopentenyl diphosphate + CO2 (R01121, EC 4.1.1.33). Catalysed by diphosphomevalonate decarboxylase: JL53_00240.
Step 7: Isopentenyl diphosphate <=> Dimethylallyl diphosphate (R01123, EC 5.3.3.2). Catalysed by isopentenyl-diphosphate Delta-isomerase: JL53_07695.

## C5 isoprenoid biosynthesis, non-mevalonate pathway (module M00096, partly present)
Step 1: D-Glyceraldehyde 3-phosphate + Pyruvate <=> 1-Deoxy-D-xylulose 5-phosphate. Pyruvate + D-Glyceraldehyde 3-phosphate <=> 1-Deoxy-D-xylulose 5-phosphate + CO2 (R05636, EC 2.2.1.7). Catalysed by 1-deoxy-D-xylulose-5-phosphate synthase: JL53_07605.
Step 2: 1-Deoxy-D-xylulose 5-phosphate <=> 2-C-Methyl-D-erythritol 4-phosphate. 2-C-Methyl-D-erythritol 4-phosphate + NADP+ <=> 1-Deoxy-D-xylulose 5-phosphate + NADPH + H+ (R05688, EC 1.1.1.267). Catalysed by 1-deoxy-D-xylulose-5-phosphate reductoisomerase: JL53_07365.
Step 3: 2-C-Methyl-D-erythritol 4-phosphate <=> 4-(Cytidine 5'-diphospho)-2-C-methyl-D-erythritol. 2-C-Methyl-D-erythritol 4-phosphate + CTP <=> 4-(Cytidine 5'-diphospho)-2-C-methyl-D-erythritol + Diphosphate (R05633, EC 2.7.7.60). Catalysed by 2-C-methyl-D-erythritol 4-phosphate cytidylyltransferase: JL53_01645.
Step 4: 4-(Cytidine 5'-diphospho)-2-C-methyl-D-erythritol <=> 2-Phospho-4-(cytidine 5'-diphospho)-2-C-methyl-D-erythritol. 4-(Cytidine 5'-diphospho)-2-C-methyl-D-erythritol + ATP <=> 2-Phospho-4-(cytidine 5'-diphospho)-2-C-methyl-D-erythritol + ADP (R05634, EC 2.7.1.148). Catalysed by 4-diphosphocytidyl-2-C-methyl-D-erythritol kinase: ipk (JL53_01345).
Step 5: 2-Phospho-4-(cytidine 5'-diphospho)-2-C-methyl-D-erythritol <=> 2-C-Methyl-D-erythritol 2,4-cyclodiphosphate. Reaction R05637. No gene is listed for this step.
Step 6: 2-C-Methyl-D-erythritol 2,4-cyclodiphosphate <=> 1-Hydroxy-2-methyl-2-butenyl 4-diphosphate. Reaction R08689 or R10859. No gene is listed for this step.
Step 7: 1-Hydroxy-2-methyl-2-butenyl 4-diphosphate <=> Isopentenyl diphosphate. Reaction R05884. No gene is listed for this step.
Step 8: Isopentenyl diphosphate <=> Dimethylallyl diphosphate. Reaction R01123 (JL53_07695), as in step 7 of module M00095.

## Phenylalanine biosynthesis, chorismate => phenylpyruvate => phenylalanine (module M00024, partly present)
Step 1: Chorismate <=> Prephenate (R01715, EC 5.4.99.5). Catalysed by chorismate mutase: JL53_10715; 3-deoxy-7-phosphoheptulonate synthase / chorismate mutase: JL53_08840.
Step 2: Prephenate <=> Phenylpyruvate. Prephenate <=> Phenylpyruvate + H2O + CO2 (R01373, EC 4.2.1.51). Catalysed by prephenate dehydratase: JL53_08515.
Step 3: Phenylpyruvate <=> L-Phenylalanine. L-Phenylalanine + 2-Oxoglutarate <=> Phenylpyruvate + L-Glutamate (R00694, EC 2.6.1.1, 2.6.1.9). Catalysed by aspartate aminotransferase: JL53_10575; histidinol-phosphate aminotransferase: JL53_10710.

## Tyrosine biosynthesis, chorismate => HPP => tyrosine (module M00025, partly present)
Step 1: Chorismate <=> Prephenate. Reaction R01715 (JL53_10715, JL53_08840), as in step 1 of module M00024.
Step 2: Prephenate <=> 3-(4-Hydroxyphenyl)pyruvate. Prephenate + NAD+ <=> 3-(4-Hydroxyphenyl)pyruvate + CO2 + NADH + H+ (R01728, EC 1.3.1.12). Catalysed by prephenate dehydrogenase: JL53_10705.
Step 3: 3-(4-Hydroxyphenyl)pyruvate <=> L-Tyrosine. L-Tyrosine + 2-Oxoglutarate <=> 3-(4-Hydroxyphenyl)pyruvate + L-Glutamate (R00734, EC 2.6.1.1, 2.6.1.9). Catalysed by aspartate aminotransferase: JL53_10575; histidinol-phosphate aminotransferase: JL53_10710.

## GABA (gamma-Aminobutyrate) shunt (module M00027, partly present)
Step 1: L-Glutamate <=> 4-Aminobutanoate. L-Glutamate <=> 4-Aminobutanoate + CO2 (R00261, EC 4.1.1.15). Catalysed by glutamate decarboxylase: JL53_12605, JL53_13035.
Step 2: 4-Aminobutanoate <=> Succinate semialdehyde. Reaction R01648 or R10178. No gene is listed for this step.
Step 3: Succinate semialdehyde <=> Succinate. Succinate semialdehyde + NAD+ + H2O <=> Succinate + NADH + H+ (R00713, EC 1.2.1.16). Catalysed by succinate-semialdehyde dehydrogenase / glutarate-semialdehyde dehydrogenase: gabD (JL53_05275). Alternatively: Succinate semialdehyde + NADP+ + H2O <=> Succinate + NADPH + H+ (R00714, EC 1.2.1.16, 1.2.1.79). Catalysed by succinate-semialdehyde dehydrogenase / glutarate-semialdehyde dehydrogenase: gabD.

## Isoleucine biosynthesis, pyruvate => 2-oxobutanoate (module M00535, partly present)
Step 1: Pyruvate <=> (R)-2-Methylmalate. Reaction R07399. No gene is listed for this step.
Step 2: (R)-2-Methylmalate <=> 2-Methylmaleate. (R)-2-Methylmalate <=> 2-Methylmaleate + H2O (R03896, EC 4.2.1.35). Catalysed by 3-isopropylmalate/(R)-2-methylmalate dehydratase large subunit: JL53_11025; 3-isopropylmalate/(R)-2-methylmalate dehydratase small subunit: leuD.
Step 3: 2-Methylmaleate <=> D-erythro-3-Methylmalate. 2-Methylmaleate + H2O <=> D-erythro-3-Methylmalate (R03898, EC 4.2.1.35). Catalysed by 3-isopropylmalate/(R)-2-methylmalate dehydratase large subunit: JL53_11025; 3-isopropylmalate/(R)-2-methylmalate dehydratase small subunit: leuD.
Step 4: D-erythro-3-Methylmalate <=> 2-Oxobutanoate. 2-Oxobutanoate + CO2 + NADH + H+ <=> D-erythro-3-Methylmalate + NAD+ (R00994, EC 1.1.1.85). Catalysed by 3-isopropylmalate dehydrogenase: JL53_11020.

## Cysteine biosynthesis, methionine => cysteine (module M00609, partly present)
Step 1: L-Methionine <=> S-Adenosyl-L-methionine. Orthophosphate + Diphosphate + S-Adenosyl-L-methionine <=> ATP + L-Methionine + H2O (R00177, EC 2.5.1.6). Catalysed by S-adenosylmethionine synthetase: JL53_09185.
Step 2: S-Adenosyl-L-methionine <=> S-Adenosyl-L-homocysteine. Reaction R10404. No gene is listed for this step.
Step 3: S-Adenosyl-L-homocysteine <=> S-Ribosyl-L-homocysteine. S-Adenosyl-L-homocysteine + H2O <=> S-Ribosyl-L-homocysteine + Adenine (R00194, EC 3.2.2.9). Catalysed by adenosylhomocysteine nucleosidase: JL53_08295.
Step 4: S-Ribosyl-L-homocysteine <=> L-Homocysteine. S-Ribosyl-L-homocysteine <=> (S)-4,5-Dihydroxypentane-2,3-dione + L-Homocysteine (R01291, EC 4.4.1.21). Catalysed by S-ribosylhomocysteine lyase: JL53_07225.
Step 5: L-Homocysteine <=> L-Cystathionine. Reaction R10305. No gene is listed for this step.
Step 6: L-Cystathionine <=> L-Cysteine. Reaction R01001. No gene is listed for this step.

## Serine biosynthesis, glycerate-3P => serine (module M00020, partly present)
Step 1: 3-Phospho-D-glycerate <=> 3-Phosphonooxypyruvate. 3-Phospho-D-glycerate + NAD+ <=> 3-Phosphonooxypyruvate + NADH + H+ (R01513, EC 1.1.1.95). Catalysed by D-3-phosphoglycerate dehydrogenase / 2-oxoglutarate reductase: JL53_00055.
Step 2: 3-Phosphonooxypyruvate <=> O-Phospho-L-serine. O-Phospho-L-serine + 2-Oxoglutarate <=> 3-Phosphonooxypyruvate + L-Glutamate (R04173, EC 2.6.1.52). Catalysed by phosphoserine aminotransferase: JL53_00060.
Step 3: O-Phospho-L-serine <=> L-Serine. Reaction R00582. No gene is listed for this step.

## Galactose degradation, Leloir pathway, galactose => alpha-D-glucose-1P (module M00632, partly present)
Step 1: D-Galactose <=> alpha-D-Galactose (R10619, EC 5.1.3.3). Catalysed by aldose 1-epimerase: JL53_03040, JL53_13270.
Step 2: alpha-D-Galactose <=> alpha-D-Galactose 1-phosphate. Reaction R01092. No gene is listed for this step.
